Metabolic pathways - Prochlorococcus marinus MIT 9303 (part 3 of 6)
KEGG pathway pmf01100
Organism: Prochlorococcus marinus MIT 9303 (Prokaryotes > Bacteria > Cyanobacteriota > Prochlorococcus)
Genes are placed on KEGG's reference pathway by orthology. The organism may not use every step.

Cobalamin biosynthesis, anaerobic, uroporphyrinogen III => sirohydrochlorin => cobyrinate a,c-diamide (module M00924, partly present)
(8) Cobalt-precorrin 5B <=> Cobalt-precorrin 6. Cobalt-precorrin 5B + S-Adenosyl-L-methionine <=> Cobalt-precorrin 6 + S-Adenosyl-L-homocysteine (R07773, EC 2.1.1.195). Catalysed by cobalt-precorrin-5B (C1)-methyltransferase: cbiD (P9303_00441).
(9) Cobalt-precorrin 6 <=> Cobalt-dihydro-precorrin 6. Cobalt-precorrin 6 + NADH + H+ <=> Cobalt-dihydro-precorrin 6 + NAD+ (R05812, EC 1.3.1.106). Catalysed by precorrin-6A/cobalt-precorrin-6A reductase: cobK (P9303_07381).
(10) Cobalt-dihydro-precorrin 6 <=> Cobalt-precorrin 7. Cobalt-dihydro-precorrin 6 + S-Adenosyl-L-methionine <=> Cobalt-precorrin 7 + S-Adenosyl-L-homocysteine + CO2 (R07774, EC 2.1.1.196). Catalysed by precorrin-6B C5,15-methyltransferase / cobalt-precorrin-6B C5,C15-methyltransferase: cobL (P9303_19311).
(11) Cobalt-precorrin 7 <=> Cobalt-precorrin 8. Cobalt-precorrin 7 + S-Adenosyl-L-methionine <=> Cobalt-precorrin 8 + S-Adenosyl-L-homocysteine (R07775, EC 2.1.1.289). Catalysed by precorrin-6B C5,15-methyltransferase / cobalt-precorrin-6B C5,C15-methyltransferase: cobL.
(12) Cobalt-precorrin 8 <=> Cobyrinate (R05814, EC 5.4.99.60). Catalysed by precorrin-8X/cobalt-precorrin-8 methylmutase: cobH (P9303_00841).
(13) Cobyrinate <=> Cob(II)yrinate a,c diamide. Cobyrinate + 2 L-Glutamine + 2 ATP + 2 H2O <=> Cob(II)yrinate a,c diamide + 2 L-Glutamate + 2 ADP + 2 Orthophosphate (R05815, EC 6.3.5.11). Catalysed by cobyrinic acid a,c-diamide synthase: cobB (P9303_09381).

Citrate cycle (TCA cycle, Krebs cycle) (module M00009, partly present)
(1) Acetyl-CoA + Oxaloacetate <=> Citrate. Reaction R00351 (gltA), as in step 1 of module M00010.
(2) Citrate <=> Isocitrate. Reaction R01325 (acnB), as in step 2 of module M00010. Then: Reaction R01900 (acnB), as in step 2 of module M00010. Alternatively: Reaction R01324 (acnB), as in step 2 of module M00010.
(3) Isocitrate <=> 2-Oxoglutarate. Reaction R01899 (icd), as in step 3 of module M00010. Then: Reaction R00268 (icd), as in step 3 of module M00010. Alternatively: Reaction R00267 (icd), as in step 3 of module M00010.
(4) 2-Oxoglutarate + Enzyme N6-(lipoyl)lysine => [Dihydrolipoyllysine-residue succinyltransferase] S-succinyldihydrolipoyllysine. Reaction R00621 then R03316 or R01700. No gene is listed for this step.
(5) [Dihydrolipoyllysine-residue succinyltransferase] S-succinyldihydrolipoyllysine => Succinyl-CoA + Enzyme N6-(dihydrolipoyl)lysine. Reaction R02570. No gene is listed for this step.
(6) Enzyme N6-(dihydrolipoyl)lysine <=> Enzyme N6-(lipoyl)lysine. Reaction R07618 (lpd), as in step 4 of module M00307.
(7) Succinyl-CoA <=> Succinate. Reaction R00405 or R00432 or R00727 or R10343. No gene is listed for this step.
(8) Succinate <=> Fumarate. Quinone + Succinate <=> Hydroquinone + Fumarate (R02164, EC 1.3.5.1). Catalysed by succinate dehydrogenase flavoprotein subunit: sdhA (P9303_01691); succinate dehydrogenase iron-sulfur subunit: sdhB (P9303_01701); succinate dehydrogenase cytochrome b subunit: P9303_01681.
(9) Fumarate <=> (S)-Malate. (S)-Malate <=> Fumarate + H2O (R01082, EC 4.2.1.2). Catalysed by fumarate hydratase, class II: fumC (P9303_04621).
(10) (S)-Malate <=> Oxaloacetate. (S)-Malate + Quinone <=> Oxaloacetate + Hydroquinone (R00361, EC 1.1.5.4). Catalysed by malate dehydrogenase (quinone): mqo (P9303_20971).

Histidine biosynthesis, PRPP => histidine (module M00026, partly present)
(1) 5-Phospho-alpha-D-ribose 1-diphosphate <=> 1-(5-Phospho-D-ribosyl)-ATP. 1-(5-Phospho-D-ribosyl)-ATP + Diphosphate <=> ATP + 5-Phospho-alpha-D-ribose 1-diphosphate (R01071, EC 2.4.2.17). Catalysed by ATP phosphoribosyltransferase: hisG (P9303_08231); ATP phosphoribosyltransferase regulatory subunit: hisZ (P9303_15231).
(2) 1-(5-Phospho-D-ribosyl)-ATP <=> Phosphoribosyl-AMP. 1-(5-Phospho-D-ribosyl)-ATP + H2O <=> Phosphoribosyl-AMP + Diphosphate (R04035, EC 3.6.1.31). Catalysed by phosphoribosyl-AMP cyclohydrolase / phosphoribosyl-ATP pyrophosphohydrolase: hisI (P9303_18291).
(3) Phosphoribosyl-AMP <=> 5-(5-Phospho-D-ribosylaminoformimino)-1-(5-phosphoribosyl)-imidazole-4-carboxamide. Phosphoribosyl-AMP + H2O <=> 5-(5-Phospho-D-ribosylaminoformimino)-1-(5-phosphoribosyl)-imidazole-4-carboxamide (R04037, EC 3.5.4.19). Catalysed by phosphoribosyl-AMP cyclohydrolase / phosphoribosyl-ATP pyrophosphohydrolase: hisI.
(4) 5-(5-Phospho-D-ribosylaminoformimino)-1-(5-phosphoribosyl)-imidazole-4-carboxamide <=> N-(5'-Phospho-D-1'-ribulosylformimino)-5-amino-1-(5''-phospho-D-ribosyl)-4-imidazolecarboxamide (R04640, EC 5.3.1.16). Catalysed by phosphoribosylformimino-5-aminoimidazole carboxamide ribotide isomerase: hisA (P9303_17461).
(5) N-(5'-Phospho-D-1'-ribulosylformimino)-5-amino-1-(5''-phospho-D-ribosyl)-4-imidazolecarboxamide <=> D-erythro-1-(Imidazol-4-yl)glycerol 3-phosphate. N-(5'-Phospho-D-1'-ribulosylformimino)-5-amino-1-(5''-phospho-D-ribosyl)-4-imidazolecarboxamide + L-Glutamine <=> D-erythro-1-(Imidazol-4-yl)glycerol 3-phosphate + 1-(5'-Phosphoribosyl)-5-amino-4-imidazolecarboxamide + L-Glutamate (R04558, EC 4.3.2.10). Catalysed by imidazole glycerol-phosphate synthase subunit HisF: P9303_01071, P9303_20161, hisF (P9303_20641); imidazole glycerol-phosphate synthase subunit HisH: P9303_09111, P9303_20151.
(6) D-erythro-1-(Imidazol-4-yl)glycerol 3-phosphate <=> 3-(Imidazol-4-yl)-2-oxopropyl phosphate. D-erythro-1-(Imidazol-4-yl)glycerol 3-phosphate <=> 3-(Imidazol-4-yl)-2-oxopropyl phosphate + H2O (R03457, EC 4.2.1.19). Catalysed by imidazoleglycerol-phosphate dehydratase: P9303_25121.
(7) 3-(Imidazol-4-yl)-2-oxopropyl phosphate <=> L-Histidinol phosphate. L-Histidinol phosphate + 2-Oxoglutarate <=> 3-(Imidazol-4-yl)-2-oxopropyl phosphate + L-Glutamate (R03243, EC 2.6.1.9). Catalysed by histidinol-phosphate aminotransferase: P9303_27461.
(8) L-Histidinol phosphate <=> L-Histidinol. Reaction R03013. No gene is listed for this step.
(9) L-Histidinol <=> L-Histidinal. L-Histidinol + NAD+ <=> L-Histidinal + NADH + H+ (R03012, EC 1.1.1.23). Catalysed by histidinol dehydrogenase: hisD (P9303_04331).
(10) L-Histidinal <=> L-Histidine. L-Histidinal + H2O + NAD+ <=> L-Histidine + NADH + H+ (R01163, EC 1.1.1.23). Catalysed by histidinol dehydrogenase: hisD.

Photorespiration (module M00532, partly present)
(1) D-Ribulose 1,5-bisphosphate <=> 2-Phosphoglycolate + 3-Phospho-D-glycerate. D-Ribulose 1,5-bisphosphate + Oxygen <=> 3-Phospho-D-glycerate + 2-Phosphoglycolate (R03140, EC 4.1.1.39). Catalysed by ribulose-bisphosphate carboxylase large chain: rbcL; ribulose-bisphosphate carboxylase small chain: rbcS.
(2) 2-Phosphoglycolate <=> Glycolate. 2-Phosphoglycolate + H2O <=> Glycolate + Orthophosphate (R01334, EC 3.1.3.18). Catalysed by phosphoglycolate phosphatase: P9303_22171.
(3) Glycolate + Oxygen <=> Glyoxylate + Hydrogen peroxide (R00475, EC 1.1.3.15). Catalysed by glycolate dehydrogenase FAD-linked subunit: P9303_06971; glycolate dehydrogenase FAD-binding subunit: glcE (P9303_25811); glycolate dehydrogenase iron-sulfur subunit: P9303_25781.
(4) Hydrogen peroxide => Oxygen. Reaction R00009. No gene is listed for this step.
(5) From the product of step 3: Glyoxylate + L-Glutamate <=> 2-Oxoglutarate + Glycine. Glycine + 2-Oxoglutarate <=> Glyoxylate + L-Glutamate (R00372, EC 2.6.1.44). Catalysed by alanine-glyoxylate transaminase / serine-glyoxylate transaminase / serine-pyruvate transaminase: spt (P9303_16451).
Alternative to step 5: Glyoxylate <=> Glycine. L-Alanine + Glyoxylate <=> Pyruvate + Glycine (R00369, EC 2.6.1.44). Catalysed by alanine-glyoxylate transaminase / serine-glyoxylate transaminase / serine-pyruvate transaminase: spt.
(6) Glycine <=> L-Serine. 5,10-Methylenetetrahydrofolate + Glycine + H2O <=> Tetrahydrofolate + L-Serine (R00945, EC 2.1.2.1). Catalysed by glycine hydroxymethyltransferase: glyA (P9303_24721).
(7) L-Serine + Glyoxylate <=> Hydroxypyruvate + Glycine (R00588, EC 2.6.1.45). Catalysed by alanine-glyoxylate transaminase / serine-glyoxylate transaminase / serine-pyruvate transaminase: spt.
(8) Hydroxypyruvate <=> D-Glycerate. Reaction R01388 or R01392. No gene is listed for this step.
(9) D-Glycerate <=> 3-Phospho-D-glycerate. ATP + D-Glycerate <=> ADP + 3-Phospho-D-glycerate (R01514, EC 2.7.1.31). Catalysed by D-glycerate 3-kinase: P9303_14561.
(10) From the product of step 7: Glycine <=> Ammonia. Reaction R01221 (gcvP, lpd, gcvT, gcvH), as in step 4 of module M00621.

Phylloquinone biosynthesis, chorismate (+ phytyl-PP) => phylloquinol (module M00932, partly present)
(1) Chorismate <=> Isochorismate (R01717, EC 5.4.4.2). Catalysed by menaquinone-specific isochorismate synthase: menF (P9303_27351).
(2) Isochorismate <=> 2-Succinyl-5-enolpyruvyl-6-hydroxy-3-cyclohexene-1-carboxylate. Isochorismate + 2-Oxoglutarate <=> 2-Succinyl-5-enolpyruvyl-6-hydroxy-3-cyclohexene-1-carboxylate + CO2 (R08165, EC 2.2.1.9). Catalysed by 2-succinyl-5-enolpyruvyl-6-hydroxy-3-cyclohexene-1-carboxylate synthase: menD (P9303_18801).
(3) 2-Succinyl-5-enolpyruvyl-6-hydroxy-3-cyclohexene-1-carboxylate <=> (1R,6R)-6-Hydroxy-2-succinylcyclohexa-2,4-diene-1-carboxylate. Reaction R08166. No gene is listed for this step.
(4) (1R,6R)-6-Hydroxy-2-succinylcyclohexa-2,4-diene-1-carboxylate <=> 2-Succinylbenzoate. 2-Succinylbenzoate + H2O <=> (1R,6R)-6-Hydroxy-2-succinylcyclohexa-2,4-diene-1-carboxylate (R04031, EC 4.2.1.113). Catalysed by o-succinylbenzoate synthase: menC (P9303_27331).
(5) 2-Succinylbenzoate <=> 2-Succinylbenzoyl-CoA. ATP + 2-Succinylbenzoate + CoA <=> AMP + Diphosphate + 2-Succinylbenzoyl-CoA (R04030, EC 6.2.1.26). Catalysed by o-succinylbenzoate---CoA ligase: menE (P9303_27321).
(6) 2-Succinylbenzoyl-CoA <=> 1,4-Dihydroxy-2-naphthoyl-CoA. 2-Succinylbenzoyl-CoA <=> 1,4-Dihydroxy-2-naphthoyl-CoA + H2O (R07263, EC 4.1.3.36). Catalysed by naphthoate synthase: menB (P9303_18811).
(7) 1,4-Dihydroxy-2-naphthoyl-CoA <=> 1,4-Dihydroxy-2-naphthoate. 1,4-Dihydroxy-2-naphthoyl-CoA + H2O <=> 1,4-Dihydroxy-2-naphthoate + CoA (R07262, EC 3.1.2.28). Catalysed by 1,4-dihydroxy-2-naphthoyl-CoA hydrolase: P9303_27301.
(8) 1,4-Dihydroxy-2-naphthoate <=> 2-Carboxy-1,4-naphthoquinone. Reaction R12254. No gene is listed for this step.
(9) 2-Carboxy-1,4-naphthoquinone + Phytyl diphosphate <=> 2-Phytyl-1,4-naphthoquinone. Phytyl diphosphate + 2-Carboxy-1,4-naphthoquinone <=> 2-Phytyl-1,4-naphthoquinone + Diphosphate + CO2 (R12255, EC 2.5.1.130). Catalysed by 2-carboxy-1,4-naphthoquinone phytyltransferase: menA (P9303_27341).
(10) 2-Phytyl-1,4-naphthoquinone <=> Demethylphylloquinol. 2-Phytyl-1,4-naphthoquinone + NADPH + H+ <=> Demethylphylloquinol + NADP+ (R11061, EC 1.6.5.12). Catalysed by demethylphylloquinone reductase: P9303_02581.
(11) Demethylphylloquinol <=> Phylloquinol. Demethylphylloquinol + S-Adenosyl-L-methionine <=> Phylloquinol + S-Adenosyl-L-homocysteine (R04994, EC 2.1.1.329). Catalysed by demethylphylloquinol methyltransferase: ubiE (P9303_20621).

Cobalamin biosynthesis, aerobic, uroporphyrinogen III => precorrin 2 => cobyrinate a,c-diamide (module M00925, partly present)
(1) Uroporphyrinogen III <=> Precorrin 2. Reaction R03194 (cysG), as in step 1 of module M00924.
(2) Precorrin 2 <=> Precorrin 3A. S-Adenosyl-L-methionine + Precorrin 2 <=> S-Adenosyl-L-homocysteine + Precorrin 3A + H+ (R03948, EC 2.1.1.130). Catalysed by precorrin-2/cobalt-factor-2 C20-methyltransferase: cobI.
(3) Precorrin 3A <=> Precorrin 3B. Reaction R05217. No gene is listed for this step.
(4) Precorrin 3B <=> Precorrin 4. S-Adenosyl-L-methionine + Precorrin 3B <=> S-Adenosyl-L-homocysteine + Precorrin 4 (R05180, EC 2.1.1.131). Catalysed by cobalt-precorrin 5A hydrolase / cobalt-factor III methyltransferase / precorrin-3B C17-methyltransferase: cobJ.
(5) Precorrin 4 <=> Precorrin 5. S-Adenosyl-L-methionine + Precorrin 4 <=> S-Adenosyl-L-homocysteine + Precorrin 5 (R05181, EC 2.1.1.133). Catalysed by precorrin-4/cobalt-precorrin-4 C11-methyltransferase: cobM.
(6) Precorrin 5 <=> Precorrin 6X. Reaction R05219. No gene is listed for this step.
(7) Precorrin 6X <=> Precorrin 6Y. Precorrin 6Y + NADP+ <=> Precorrin 6X + NADPH + H+ (R05150, EC 1.3.1.54). Catalysed by precorrin-6A/cobalt-precorrin-6A reductase: cobK.
(8) Precorrin 6Y <=> Precorrin 8X. 2 S-Adenosyl-L-methionine + Precorrin 6Y <=> 2 S-Adenosyl-L-homocysteine + Precorrin 8X + CO2 (R05149, EC 2.1.1.132). Catalysed by precorrin-6B C5,15-methyltransferase / cobalt-precorrin-6B C5,C15-methyltransferase: cobL.
(9) Precorrin 8X <=> Hydrogenobyrinate (R05177, EC 5.4.99.61). Catalysed by precorrin-8X/cobalt-precorrin-8 methylmutase: cobH.
(10) Hydrogenobyrinate <=> Hydrogenobyrinate a,c diamide. Hydrogenobyrinate + 2 L-Glutamine + 2 ATP + 2 H2O <=> Hydrogenobyrinate a,c diamide + 2 Orthophosphate + 2 L-Glutamate + 2 ADP (R05224, EC 6.3.5.9). Catalysed by cobyrinic acid a,c-diamide synthase: cobB.
(11) Hydrogenobyrinate a,c diamide <=> Cob(II)yrinate a,c diamide. Hydrogenobyrinate a,c diamide + Cobalt ion + ATP + H2O <=> Cob(II)yrinate a,c diamide + Orthophosphate + ADP + H+ (R05227, EC 6.6.1.2). Catalysed by cobaltochelatase CobN: cobN (P9303_14911).

Riboflavin biosynthesis, plants and bacteria, GTP => riboflavin/FMN/FAD (module M00125, partly present)
(1) GTP <=> 2,5-Diamino-6-(5-phospho-D-ribosylamino)pyrimidin-4(3H)-one. GTP + 4 H2O <=> Formate + 2,5-Diamino-6-(5-phospho-D-ribosylamino)pyrimidin-4(3H)-one + 2 Orthophosphate (R00425, EC 3.5.4.25). Catalysed by 3,4-dihydroxy 2-butanone 4-phosphate synthase / GTP cyclohydrolase II: ribB (P9303_15131).
(2) 2,5-Diamino-6-(5-phospho-D-ribosylamino)pyrimidin-4(3H)-one <=> 5-Amino-6-(5'-phosphoribosylamino)uracil. 2,5-Diamino-6-(5-phospho-D-ribosylamino)pyrimidin-4(3H)-one + H2O <=> 5-Amino-6-(5'-phosphoribosylamino)uracil + Ammonia (R03459, EC 3.5.4.26). Catalysed by diaminohydroxyphosphoribosylaminopyrimidine deaminase / 5-amino-6-(5-phosphoribosylamino)uracil reductase: P9303_19231.
(3) 5-Amino-6-(5'-phosphoribosylamino)uracil <=> 5-Amino-6-(5'-phospho-D-ribitylamino)uracil. 5-Amino-6-(5'-phospho-D-ribitylamino)uracil + NADP+ <=> 5-Amino-6-(5'-phosphoribosylamino)uracil + NADPH + H+ (R03458, EC 1.1.1.193). Catalysed by diaminohydroxyphosphoribosylaminopyrimidine deaminase / 5-amino-6-(5-phosphoribosylamino)uracil reductase: P9303_19231.
(4) 5-Amino-6-(5'-phospho-D-ribitylamino)uracil <=> 5-Amino-6-(1-D-ribitylamino)uracil. Reaction R07280. No gene is listed for this step.
(5) New starting compound: D-Ribulose 5-phosphate <=> L-3,4-Dihydroxybutan-2-one 4-phosphate. D-Ribulose 5-phosphate <=> L-3,4-Dihydroxybutan-2-one 4-phosphate + Formate (R07281, EC 4.1.99.12). Catalysed by 3,4-dihydroxy 2-butanone 4-phosphate synthase / GTP cyclohydrolase II: ribB.
(6) 5-Amino-6-(1-D-ribitylamino)uracil + L-3,4-Dihydroxybutan-2-one 4-phosphate <=> 6,7-Dimethyl-8-(D-ribityl)lumazine. 5-Amino-6-(1-D-ribitylamino)uracil + L-3,4-Dihydroxybutan-2-one 4-phosphate <=> 6,7-Dimethyl-8-(D-ribityl)lumazine + 2 H2O + Orthophosphate (R04457, EC 2.5.1.78). Catalysed by 6,7-dimethyl-8-ribityllumazine synthase: ribH (P9303_00901).
(7) 6,7-Dimethyl-8-(D-ribityl)lumazine <=> Riboflavin. 2 6,7-Dimethyl-8-(D-ribityl)lumazine <=> Riboflavin + 5-Amino-6-(1-D-ribitylamino)uracil (R00066, EC 2.5.1.9). Catalysed by riboflavin synthase: ribE (P9303_06371).
(8) Riboflavin <=> FMN. ATP + Riboflavin <=> ADP + FMN (R00549, EC 2.7.1.26). Catalysed by riboflavin kinase / FMN adenylyltransferase: ribF (P9303_19371).
(9) FMN <=> FAD. ATP + FMN <=> Diphosphate + FAD (R00161, EC 2.7.7.2). Catalysed by riboflavin kinase / FMN adenylyltransferase: ribF.

Methionine salvage pathway (module M00034, partly present)
(1) L-Methionine <=> S-Adenosyl-L-methionine. Orthophosphate + Diphosphate + S-Adenosyl-L-methionine <=> ATP + L-Methionine + H2O (R00177, EC 2.5.1.6). Catalysed by S-adenosylmethionine synthetase: metK (P9303_22181).
(2) S-Adenosyl-L-methionine <=> S-Adenosylmethioninamine. Reaction R00178 (speD), as in step 3 of module M00133.
(3) S-Adenosylmethioninamine <=> 5'-Methylthioadenosine. Reaction R01920 (speE), as in step 4 of module M00133.
(4) 5'-Methylthioadenosine <=> 5-Methylthio-D-ribose. Reaction R01401. No gene is listed for this step.
(5) 5-Methylthio-D-ribose <=> S-Methyl-5-thio-D-ribose 1-phosphate. Reaction R04143. No gene is listed for this step.
Alternative to steps 4-5: 5'-Methylthioadenosine <=> S-Methyl-5-thio-D-ribose 1-phosphate. 5'-Methylthioadenosine + Orthophosphate <=> Adenine + S-Methyl-5-thio-D-ribose 1-phosphate (R01402, EC 2.4.2.28). Catalysed by 5'-methylthioadenosine phosphorylase: P9303_25331; purine-nucleoside/S-methyl-5'-thioadenosine phosphorylase / adenosine deaminase: P9303_07731.
(6) S-Methyl-5-thio-D-ribose 1-phosphate <=> S-Methyl-5-thio-D-ribulose 1-phosphate (R04420, EC 5.3.1.23). Catalysed by methylthioribose-1-phosphate isomerase: P9303_25341.
(7) S-Methyl-5-thio-D-ribulose 1-phosphate <=> 2,3-Diketo-5-methylthiopentyl-1-phosphate. S-Methyl-5-thio-D-ribulose 1-phosphate <=> 2,3-Diketo-5-methylthiopentyl-1-phosphate + H2O (R07392, EC 4.2.1.109). Catalysed by methylthioribulose-1-phosphate dehydratase: P9303_21771.
(8) 2,3-Diketo-5-methylthiopentyl-1-phosphate <=> 2-Hydroxy-3-keto-5-methylthiopentenyl-1-phosphate. Reaction R07393. No gene is listed for this step.
(9) 2-Hydroxy-3-keto-5-methylthiopentenyl-1-phosphate <=> 1,2-Dihydroxy-5-(methylthio)pent-1-en-3-one. Reaction R07394. No gene is listed for this step.
Alternative to steps 8-9: 2,3-Diketo-5-methylthiopentyl-1-phosphate <=> 1,2-Dihydroxy-5-(methylthio)pent-1-en-3-one. 2,3-Diketo-5-methylthiopentyl-1-phosphate + H2O <=> 1,2-Dihydroxy-5-(methylthio)pent-1-en-3-one + Orthophosphate (R07395, EC 3.1.3.77). Catalysed by enolase-phosphatase E1: P9303_21781.
(10) 1,2-Dihydroxy-5-(methylthio)pent-1-en-3-one <=> 4-Methylthio-2-oxobutanoic acid. 1,2-Dihydroxy-5-(methylthio)pent-1-en-3-one + Oxygen <=> 4-Methylthio-2-oxobutanoic acid + Formate (R07364, EC 1.13.11.54). Catalysed by 1,2-dihydroxy-3-keto-5-methylthiopentene dioxygenase: P9303_21601.
(11) 4-Methylthio-2-oxobutanoic acid => L-Methionine. Reaction R07396 or R12507. No gene is listed for this step.

Methionine biosynthesis, aspartate => homoserine => methionine (module M00017, partly present)
(1) L-Aspartate <=> 4-Phospho-L-aspartate. Reaction R00480 (lysC), as in step 1 of module M00527.
(2) 4-Phospho-L-aspartate <=> L-Aspartate 4-semialdehyde. Reaction R02291 (asd), as in step 2 of module M00527.
(3) L-Aspartate 4-semialdehyde <=> L-Homoserine. Reaction R01773 (thrA), as in step 3 of module M00018. Alternatively: Reaction R01775 (thrA), as in step 3 of module M00018.
(4) L-Homoserine <=> O-Succinyl-L-homoserine. Succinyl-CoA + L-Homoserine <=> CoA + O-Succinyl-L-homoserine (R01777, EC 2.3.1.46). Catalysed by homoserine O-succinyltransferase/O-acetyltransferase: metA (P9303_13181).
(5) O-Succinyl-L-homoserine <=> L-Cystathionine. O-Succinyl-L-homoserine + L-Cysteine <=> L-Cystathionine + Succinate (R03260, EC 2.5.1.48). Catalysed by cystathionine gamma-synthase: P9303_21191.
(6) From the product of step 3: L-Homoserine <=> O-Phospho-L-homoserine. Reaction R01771 (thrB), as in step 4 of module M00018.
(7) O-Phospho-L-homoserine <=> L-Cystathionine. Reaction R13363. No gene is listed for this step.
(8) L-Cystathionine <=> L-Homocysteine. Reaction R01286. No gene is listed for this step.
(9) L-Homocysteine <=> L-Methionine. 5-Methyltetrahydrofolate + L-Homocysteine <=> Tetrahydrofolate + L-Methionine (R00946, EC 2.1.1.13). Catalysed by 5-methyltetrahydrofolate--homocysteine methyltransferase: metH (P9303_14891).

Cobalamin biosynthesis, cobyrinate a,c-diamide => cobalamin (module M00122, partly present)
(1) Cob(II)yrinate a,c diamide <=> Adenosyl cobyrinate a,c diamide. 2 ATP + 2 Cob(II)yrinate a,c diamide + [Reduced NADPH---hemoprotein reductase] <=> 2 Triphosphate + 2 Adenosyl cobyrinate a,c diamide + [Oxidized NADPH---hemoprotein reductase] (R12184, EC 2.5.1.17). Catalysed by cob(I)alamin adenosyltransferase: P9303_24541; cob(I)alamin adenosyltransferase: cobO (P9303_07631), P9303_22881.
(2) Adenosyl cobyrinate a,c diamide <=> Adenosyl cobyrinate hexaamide. Adenosyl cobyrinate a,c diamide + 4 L-Glutamine + 4 ATP + 4 H2O <=> Adenosyl cobyrinate hexaamide + 4 L-Glutamate + 4 Orthophosphate + 4 ADP (R05225, EC 6.3.5.10). Catalysed by adenosylcobyric acid synthase: cobQ (P9303_08361).
(3) Adenosyl cobyrinate hexaamide <=> Adenosyl cobinamide. ATP + Adenosyl cobyrinate hexaamide + (R)-1-Aminopropan-2-ol <=> ADP + Orthophosphate + Adenosyl cobinamide (R07302, EC 6.3.1.10). Catalysed by adenosylcobinamide-phosphate synthase: cbiB (P9303_20061).
(4) Adenosyl cobinamide <=> Adenosyl cobinamide phosphate. Adenosyl cobinamide + ATP <=> Adenosyl cobinamide phosphate + ADP (R05221, EC 2.7.1.156). Catalysed by adenosylcobinamide kinase / adenosylcobinamide-phosphate guanylyltransferase: cobU (P9303_14681). Alternatively: Adenosyl cobinamide + GTP <=> Adenosyl cobinamide phosphate + GDP (R06558, EC 2.7.1.156). Catalysed by adenosylcobinamide kinase / adenosylcobinamide-phosphate guanylyltransferase: cobU.
Alternative to steps 3-4: Adenosyl cobyrinate hexaamide <=> Adenosyl cobinamide phosphate. Adenosyl cobyrinate hexaamide + D-1-Aminopropan-2-ol O-phosphate + ATP <=> Adenosyl cobinamide phosphate + ADP + Orthophosphate (R06529, EC 6.3.1.10). Catalysed by adenosylcobinamide-phosphate synthase: cbiB.
(5) Adenosyl cobinamide phosphate <=> Adenosine-GDP-cobinamide. Adenosyl cobinamide phosphate + GTP <=> Adenosine-GDP-cobinamide + Diphosphate (R05222, EC 2.7.7.62). Catalysed by adenosylcobinamide kinase / adenosylcobinamide-phosphate guanylyltransferase: cobU.
(6) New starting compound: Dimethylbenzimidazole <=> N1-(5-Phospho-alpha-D-ribosyl)-5,6-dimethylbenzimidazole. Reaction R04148. No gene is listed for this step.
(7) N1-(5-Phospho-alpha-D-ribosyl)-5,6-dimethylbenzimidazole <=> alpha-Ribazole. Reaction R04594. No gene is listed for this step.
(8) Adenosine-GDP-cobinamide + alpha-Ribazole <=> Cobamide coenzyme. Cobamide coenzyme + GMP <=> Adenosine-GDP-cobinamide + alpha-Ribazole (R05223, EC 2.7.8.26). Catalysed by adenosylcobinamide-GDP ribazoletransferase: cobS (P9303_24891).

C5 isoprenoid biosynthesis, non-mevalonate pathway (module M00096, partly present)
(1) D-Glyceraldehyde 3-phosphate + Pyruvate <=> 1-Deoxy-D-xylulose 5-phosphate. Pyruvate + D-Glyceraldehyde 3-phosphate <=> 1-Deoxy-D-xylulose 5-phosphate + CO2 (R05636, EC 2.2.1.7). Catalysed by 1-deoxy-D-xylulose-5-phosphate synthase: dxs (P9303_15371).
(2) 1-Deoxy-D-xylulose 5-phosphate <=> 2-C-Methyl-D-erythritol 4-phosphate. 2-C-Methyl-D-erythritol 4-phosphate + NADP+ <=> 1-Deoxy-D-xylulose 5-phosphate + NADPH + H+ (R05688, EC 1.1.1.267). Catalysed by 1-deoxy-D-xylulose-5-phosphate reductoisomerase: dxr (P9303_08651).
(3) 2-C-Methyl-D-erythritol 4-phosphate <=> 4-(Cytidine 5'-diphospho)-2-C-methyl-D-erythritol. 2-C-Methyl-D-erythritol 4-phosphate + CTP <=> 4-(Cytidine 5'-diphospho)-2-C-methyl-D-erythritol + Diphosphate (R05633, EC 2.7.7.60). Catalysed by 2-C-methyl-D-erythritol 4-phosphate cytidylyltransferase: ispD (P9303_06551).
(4) 4-(Cytidine 5'-diphospho)-2-C-methyl-D-erythritol <=> 2-Phospho-4-(cytidine 5'-diphospho)-2-C-methyl-D-erythritol. 4-(Cytidine 5'-diphospho)-2-C-methyl-D-erythritol + ATP <=> 2-Phospho-4-(cytidine 5'-diphospho)-2-C-methyl-D-erythritol + ADP (R05634, EC 2.7.1.148). Catalysed by 4-diphosphocytidyl-2-C-methyl-D-erythritol kinase: ispE (P9303_16181).
(5) 2-Phospho-4-(cytidine 5'-diphospho)-2-C-methyl-D-erythritol <=> 2-C-Methyl-D-erythritol 2,4-cyclodiphosphate. 2-Phospho-4-(cytidine 5'-diphospho)-2-C-methyl-D-erythritol <=> 2-C-Methyl-D-erythritol 2,4-cyclodiphosphate + CMP (R05637, EC 4.6.1.12). Catalysed by 2-C-methyl-D-erythritol 2,4-cyclodiphosphate synthase: trmD (P9303_19461).
(6) 2-C-Methyl-D-erythritol 2,4-cyclodiphosphate <=> 1-Hydroxy-2-methyl-2-butenyl 4-diphosphate. 2-C-Methyl-D-erythritol 2,4-cyclodiphosphate + 2 Reduced ferredoxin <=> 1-Hydroxy-2-methyl-2-butenyl 4-diphosphate + H2O + 2 Oxidized ferredoxin (R08689, EC 1.17.7.1). Catalysed by (E)-4-hydroxy-3-methylbut-2-enyl-diphosphate synthase: gcpE (P9303_14341). Alternatively: 1-Hydroxy-2-methyl-2-butenyl 4-diphosphate + H2O + Oxidized flavodoxin <=> 2-C-Methyl-D-erythritol 2,4-cyclodiphosphate + Reduced flavodoxin (R10859, EC 1.17.7.3). Catalysed by (E)-4-hydroxy-3-methylbut-2-enyl-diphosphate synthase: gcpE.
(7) 1-Hydroxy-2-methyl-2-butenyl 4-diphosphate <=> Isopentenyl diphosphate. 1-Hydroxy-2-methyl-2-butenyl 4-diphosphate + 2 Reduced ferredoxin + 2 H+ <=> Isopentenyl diphosphate + 2 Oxidized ferredoxin + H2O (R05884, EC 1.17.7.4). Catalysed by 4-hydroxy-3-methylbut-2-en-1-yl diphosphate reductase: lytB (P9303_24821).
(8) Isopentenyl diphosphate <=> Dimethylallyl diphosphate. Reaction R01123. No gene is listed for this step.

Shikimate pathway, phosphoenolpyruvate + erythrose-4P => chorismate (module M00022, partly present)
(1) Phosphoenolpyruvate + D-Erythrose 4-phosphate <=> 2-Dehydro-3-deoxy-D-arabino-heptonate 7-phosphate. Phosphoenolpyruvate + D-Erythrose 4-phosphate + H2O <=> 2-Dehydro-3-deoxy-D-arabino-heptonate 7-phosphate + Orthophosphate (R01826, EC 2.5.1.54). Catalysed by 3-deoxy-7-phosphoheptulonate synthase: aroG (P9303_29971).
(2) 2-Dehydro-3-deoxy-D-arabino-heptonate 7-phosphate <=> 3-Dehydroquinate. 2-Dehydro-3-deoxy-D-arabino-heptonate 7-phosphate <=> 3-Dehydroquinate + Orthophosphate (R03083, EC 4.2.3.4). Catalysed by 3-dehydroquinate synthase: P9303_01431, aroB (P9303_15571).
(3) 3-Dehydroquinate <=> 3-Dehydroshikimate. 3-Dehydroquinate <=> 3-Dehydroshikimate + H2O (R03084, EC 4.2.1.10). Catalysed by 3-dehydroquinate dehydratase II: aroQ (P9303_21621).
(4) 3-Dehydroshikimate <=> Shikimate. Reaction R02413. No gene is listed for this step.
(5) Shikimate <=> Shikimate 3-phosphate. ATP + Shikimate <=> ADP + Shikimate 3-phosphate (R02412, EC 2.7.1.71). Catalysed by shikimate kinase: aroK (P9303_02051).
(6) Shikimate 3-phosphate <=> 5-O-(1-Carboxyvinyl)-3-phosphoshikimate. Phosphoenolpyruvate + Shikimate 3-phosphate <=> Orthophosphate + 5-O-(1-Carboxyvinyl)-3-phosphoshikimate (R03460, EC 2.5.1.19). Catalysed by 3-phosphoshikimate 1-carboxyvinyltransferase: aroA (P9303_18891).
(7) 5-O-(1-Carboxyvinyl)-3-phosphoshikimate <=> Chorismate. 5-O-(1-Carboxyvinyl)-3-phosphoshikimate <=> Chorismate + Orthophosphate (R01714, EC 4.2.3.5). Catalysed by chorismate synthase: aroC (P9303_23791).

Tryptophan biosynthesis, chorismate => tryptophan (module M00023, partly present)
(1) Chorismate <=> Anthranilate. Chorismate + Ammonia <=> Anthranilate + Pyruvate + H2O (R00985, EC 4.1.3.27). Catalysed by anthranilate synthase component I: P9303_22721. Alternatively: Chorismate + L-Glutamine <=> Anthranilate + Pyruvate + L-Glutamate (R00986, EC 4.1.3.27). Catalysed by anthranilate synthase component I: P9303_22721.
(2) Anthranilate <=> N-(5-Phospho-D-ribosyl)anthranilate. N-(5-Phospho-D-ribosyl)anthranilate + Diphosphate <=> Anthranilate + 5-Phospho-alpha-D-ribose 1-diphosphate (R01073, EC 2.4.2.18). Catalysed by anthranilate phosphoribosyltransferase: P9303_15761.
(3) N-(5-Phospho-D-ribosyl)anthranilate <=> 1-(2-Carboxyphenylamino)-1-deoxy-D-ribulose 5-phosphate (R03509, EC 5.3.1.24). Catalysed by phosphoribosylanthranilate isomerase: trpF (P9303_07861).
(4) 1-(2-Carboxyphenylamino)-1-deoxy-D-ribulose 5-phosphate <=> Indoleglycerol phosphate. 1-(2-Carboxyphenylamino)-1-deoxy-D-ribulose 5-phosphate <=> Indoleglycerol phosphate + CO2 + H2O (R03508, EC 4.1.1.48). Catalysed by indole-3-glycerol phosphate synthase: trpC (P9303_19771).
(5) Indoleglycerol phosphate <=> L-Tryptophan. L-Serine + Indoleglycerol phosphate <=> L-Tryptophan + D-Glyceraldehyde 3-phosphate + H2O (R02722, EC 4.2.1.20). Catalysed by tryptophan synthase alpha chain: trpA (P9303_18161); tryptophan synthase beta chain: trpB (P9303_27051).

De novo pyrimidine biosynthesis, glutamine (+ PRPP) => UMP (module M00051, partly present)
(1) L-Glutamine <=> Carbamoyl phosphate. 2 ATP + L-Glutamine + HCO3- + H2O <=> 2 ADP + Orthophosphate + L-Glutamate + Carbamoyl phosphate (R00575, EC 6.3.5.5). Catalysed by carbamoyl-phosphate synthase large subunit: carB (P9303_13841); carbamoyl-phosphate synthase small subunit: carA (P9303_15771).
(2) Carbamoyl phosphate <=> N-Carbamoyl-L-aspartate. Carbamoyl phosphate + L-Aspartate <=> Orthophosphate + N-Carbamoyl-L-aspartate (R01397, EC 2.1.3.2). Catalysed by aspartate carbamoyltransferase catalytic subunit: pyrB (P9303_23931).
(3) N-Carbamoyl-L-aspartate <=> (S)-Dihydroorotate. (S)-Dihydroorotate + H2O <=> N-Carbamoyl-L-aspartate (R01993, EC 3.5.2.3). Catalysed by dihydroorotase: P9303_07521, P9303_18131.
(4) (S)-Dihydroorotate <=> Orotate. (S)-Dihydroorotate + Quinone <=> Orotate + Hydroquinone (R01868, EC 1.3.5.2). Catalysed by dihydroorotate dehydrogenase: pyrD (P9303_27841).
(5) Orotate + 5-Phospho-alpha-D-ribose 1-diphosphate <=> Orotidine 5'-phosphate. Orotidine 5'-phosphate + Diphosphate <=> Orotate + 5-Phospho-alpha-D-ribose 1-diphosphate (R01870, EC 2.4.2.10). Catalysed by orotate phosphoribosyltransferase: pyrE (P9303_24961).
(6) Orotidine 5'-phosphate <=> UMP. Orotidine 5'-phosphate <=> UMP + CO2 (R00965, EC 4.1.1.23). Catalysed by orotidine-5'-phosphate decarboxylase: pyrF (P9303_05621).

Thiamine biosynthesis, prokaryotes, AIR (+ DXP/glycine) => TMP/TPP (module M00895, partly present)
(1) Sulfur-carrier protein <=> Adenylyl-[sulfur-carrier protein]. Reaction R07459. No gene is listed for this step.
(2) Adenylyl-[sulfur-carrier protein] <=> Thiocarboxy-[sulfur-carrier protein]. Reaction R07461. No gene is listed for this step.
(3) New starting compound: Glycine <=> Iminoglycine. Glycine + Oxygen <=> Iminoglycine + Hydrogen peroxide (R07463, EC 1.4.3.19). Catalysed by glycine oxidase: dadA (P9303_28291).
(4) 1-Deoxy-D-xylulose 5-phosphate + Iminoglycine + Thiocarboxy-[sulfur-carrier protein] <=> 2-[(2R,5Z)-2-Carboxy-4-methylthiazol-5(2H)-ylidene]ethyl phosphate. 1-Deoxy-D-xylulose 5-phosphate + Iminoglycine + Thiocarboxy-[sulfur-carrier protein] <=> 2-[(2R,5Z)-2-Carboxy-4-methylthiazol-5(2H)-ylidene]ethyl phosphate + Sulfur-carrier protein + 2 H2O (R10247, EC 2.8.1.10). Catalysed by thiazole synthase: thiG (P9303_00531).
(5) 2-[(2R,5Z)-2-Carboxy-4-methylthiazol-5(2H)-ylidene]ethyl phosphate <=> 2-(2-Carboxy-4-methylthiazol-5-yl)ethyl phosphate. Reaction R09977. No gene is listed for this step.
